AGORA2 Salmonella enterica subsp enterica serovar Enteritidis str SARB17: Unassigned
Organism: Salmonella enterica subsp enterica serovar Enteritidis str SARB17
6 reactions and 11 genes.

reaction | equation | compartment | EC | gene rule | PMID
OAADC: Oxaloacetate Decarboxylase | H+ + Oxaloacetate => CO2 + Pyruvate | cytosol | 1.1.1.38, 1.1.1.40, 4.1.1.-, 4.1.1.3 | SEEERB17_RS47115 or SEEERB17_RS47120 or SEEERB17_RS31345 | -
r0318i: Propanoate:CoA ligase (AMP-forming) irreversible | ATP + H+ + Propionate => Propinol adenylate + Diphosphate | cytosol | - | WP_000083874.1 or SEEERB17_RS40485 | -
r0220: Propinol Adenylate:Coa Ligase (AMP-Forming) Ec:6.2.1.17 Ec:6.2.1.1 | Propinol adenylate + CoA <=> AMP + H+ + Propanoyl-CoA | cytosol | 6.2.1.17 | WP_000083874.1 or SEEERB17_RS40485 | -
r0339: ATP:(R)-Glycerate 3-Phosphotransferase Ec:2.7.1.31 | ATP + D-glycerate => 3-Phospho-D-glycerate + ADP + H+ | cytosol | 2.7.1.31 | (WP_000706479.1 or SEEERB17_RS38080 or WP_000706384.1 or SEEERB17_RS26655) or SEEERB17_RS28835 | -
r0422: Isocitrate:NADP+ Oxidoreductase (Decarboxylating) Ec:1.1.1.42 | Isocitrate + NADP+ <=> oxalatosuccinate(3-) + H+ + NADPH | cytosol | 1.1.1.42 | SEEERB17_RS33080 | -
r0082: Oxalosuccinate:NADP+ Oxidoreductase (Decarboxylating) Ec:1.1.1.42 | oxalatosuccinate(3-) + H+ => 2-Oxoglutarate + CO2 | cytosol | 1.1.1.42 | SEEERB17_RS33080 | -